One carbon pool by folate - Acinetobacter sp. LUNF3
KEGG pathway acif00670
Organism: Acinetobacter sp. LUNF3 (Prokaryotes > Bacteria > other Gammaproteobacteria > Acinetobacter)
Genes are placed on KEGG's reference pathway by orthology. The organism may not use every step.
Only part of this genome's gene assignments is listed here.
Class: Metabolism > Metabolism of cofactors and vitamins

## Betaine biosynthesis, choline => betaine (module M00555, complete in this genome)
1) Choline => Betaine aldehyde. Choline + Acceptor <=> Betaine aldehyde + Reduced acceptor (R01025, EC 1.1.99.1). Catalysed by choline dehydrogenase: betA (MN200_09560).
2) Betaine aldehyde => Betaine. Betaine aldehyde + NAD+ + H2O <=> Betaine + NADH + 2 H+ (R02565, EC 1.2.1.8). Catalysed by betaine-aldehyde dehydrogenase: betB (MN200_09555). Alternatively: Betaine aldehyde + NADP+ + H2O <=> Betaine + NADPH + 2 H+ (R02566, EC 1.2.1.8). Catalysed by betaine-aldehyde dehydrogenase: betB.

## C1-unit interconversion, prokaryotes (module M00140, partly present)
1) Tetrahydrofolate <=> 5,10-Methylenetetrahydrofolate. 5,10-Methylenetetrahydrofolate + Glycine + H2O <=> Tetrahydrofolate + L-Serine (R00945, EC 2.1.2.1). Catalysed by glycine hydroxymethyltransferase: MN200_11095.
2) 5,10-Methylenetetrahydrofolate <=> 5,10-Methenyltetrahydrofolate. 5,10-Methylenetetrahydrofolate + NADP+ <=> 5,10-Methenyltetrahydrofolate + NADPH (R01220, EC 1.5.1.5). Catalysed by methylenetetrahydrofolate dehydrogenase (NADP+) / methenyltetrahydrofolate cyclohydrolase: folD (MN200_05345).
3) 5,10-Methenyltetrahydrofolate <=> 10-Formyltetrahydrofolate. 5,10-Methenyltetrahydrofolate + H2O <=> 10-Formyltetrahydrofolate + H+ (R01655, EC 3.5.4.9). Catalysed by methylenetetrahydrofolate dehydrogenase (NADP+) / methenyltetrahydrofolate cyclohydrolase: folD.
4) 10-Formyltetrahydrofolate <=> Tetrahydrofolate. Reaction R00943.

## Methionine degradation (module M00035, partly present)
1) L-Methionine => S-Adenosyl-L-methionine. Orthophosphate + Diphosphate + S-Adenosyl-L-methionine <=> ATP + L-Methionine + H2O (R00177, EC 2.5.1.6). Catalysed by S-adenosylmethionine synthetase: metK (MN200_07095).
2) S-Adenosyl-L-methionine => S-Adenosyl-L-homocysteine. Reaction R04858.
3) S-Adenosyl-L-homocysteine => L-Homocysteine. S-Adenosyl-L-homocysteine + H2O <=> Adenosine + L-Homocysteine (R00192, EC 3.13.2.1). Catalysed by adenosylhomocysteinase: ahcY (MN200_05945).
4) L-Serine + L-Homocysteine => L-Cystathionine. Reaction R01290.

## Further reactions
- 5-Methyltetrahydrofolate <=> Tetrahydrofolate. 5-Methyltetrahydrofolate + L-Homocysteine <=> Tetrahydrofolate + L-Methionine (R00946, EC 2.1.1.13). Catalysed by 5-methyltetrahydrofolate--homocysteine methyltransferase: metH (MN200_05170).
- 5,10-Methylenetetrahydrofolate <=> Dihydrofolate. dUMP + 5,10-Methylenetetrahydrofolate <=> Dihydrofolate + dTMP (R02101, EC 2.1.1.45). Catalysed by thymidylate synthase: thyA (MN200_02570).
- 5,10-Methenyltetrahydrofolate => Tetrahydrofolate. 5'-Phosphoribosylglycinamide + 5,10-Methenyltetrahydrofolate + H2O <=> 5'-Phosphoribosyl-N-formylglycinamide + Tetrahydrofolate (R04326, EC 2.1.2.2). Catalysed by phosphoribosylglycinamide formyltransferase 1: purN (MN200_06055).
- 10-Formyltetrahydrofolate => Tetrahydrofolate. 10-Formyltetrahydrofolate + H2O <=> Formate + Tetrahydrofolate (R00944, EC 3.5.1.10). Catalysed by formyltetrahydrofolate deformylase: purU (MN200_02530).
- 10-Formyltetrahydrofolate <=> Tetrahydrofolate. 10-Formyltetrahydrofolate + 5'-Phosphoribosylglycinamide <=> Tetrahydrofolate + 5'-Phosphoribosyl-N-formylglycinamide (R04325, EC 2.1.2.2). Catalysed by phosphoribosylglycinamide formyltransferase 1: purN.
- 10-Formyltetrahydrofolate <=> Tetrahydrofolate. 10-Formyltetrahydrofolate + 1-(5'-Phosphoribosyl)-5-amino-4-imidazolecarboxamide <=> Tetrahydrofolate + 1-(5'-Phosphoribosyl)-5-formamido-4-imidazolecarboxamide (R04560, EC 2.1.2.3). Catalysed by phosphoribosylaminoimidazolecarboxamide formyltransferase / IMP cyclohydrolase: purH (MN200_10185).

## Other genes on the map
- MN200_13775: dihydrolipoyl dehydrogenase [K00382; EC 1.8.1.4]
- gcvH (MN200_08650): glycine cleavage system H protein [K02437]

## Modules complete in this genome
- Betaine biosynthesis, choline => betaine (M00555)
